Exopolysaccharide biosynthesis - Janthinobacterium sp. Marseille
KEGG pathway mms00543
Organism: Janthinobacterium sp. Marseille (Prokaryotes > Bacteria > Betaproteobacteria > Janthinobacterium)
The steps and any description are KEGG's general ones. This genome's genes are matched to them by orthology.
Only part of this genome's gene assignments is listed here.
Class: Metabolism > Glycan biosynthesis and metabolism

Genes:
- cysE2 (mma_2113): serine O-acetyltransferase [K00640; EC 2.3.1.30]
- cysE3 (mma_2487): serine O-acetyltransferase [K00640; EC 2.3.1.30]
- hmsR (mma_2647): poly-beta-1,6-N-acetyl-D-glucosamine synthase [K11936; EC 2.4.1.-]
- mma_2646: biofilm PGA synthesis protein PgaD [K11937]
- mma_0641: colanic acid/amylovoran/stewartan biosynthesis glycosyltransferase WcaL/AmsK/CpsK [K16703; EC 2.4.-.-]
